A KEGG organism pathway
Organism: Pseudoalteromonas sp. KAN5 (Prokaryotes > Bacteria > other Gammaproteobacteria > Pseudoalteromonas)
Derived from the reference map by orthology, which does not show that the pathway is active here.
Only part of this genome's gene assignments is listed here.

## Interactions and regulation (reference wiring, genes placed by orthology)
* Key: -> activation, -| inhibition, => induced expression, =| repressed expression, --- binding, -+- dissociation, ..> indirect effect, -/- lost interaction, ... state change.
* Orthophosphate is linked to the complex of KAN5_24570 [pstA] + pstC + pstS (relation type not given)
* Nitrate/Nitrite/Cyanate is linked to the complex of KAN5_06710 [nrtC] + KAN5_06720 [nrtB] + KAN5_06740 [nrtA] (relation type not given)
* Sodium cation is linked to the complex of natA_1/natA_2 + natB/KAN5_12330 [natB] (relation type not given)
* Fe3+ is linked to the complex of fbpB + KAN5_01570 [afuA] (relation type not given)
* Molybdate is linked to modF (relation type not given)
* Lipopolysaccharide is linked to the complex of lptB + lptG + lptF (relation type not given)
* Heme is linked to the complex of ccmA + ccmB (relation type not given)
* Phospholipid is linked to the complex of KAN5_32340 [mlaF] + KAN5_32350 [mlaE] + mlaC_1/mlaC_2 + yrbD + KAN5_32380 [mlaB] (relation type not given)
* Vitamin B12 is linked to btuF (relation type not given)

## Genes
* fbpB (KAN5_01580): iron(III) transport system permease protein [K02011]
* KAN5_01570: iron(III) transport system substrate-binding protein [K02012]
* pstC (KAN5_24580): phosphate transport system permease protein [K02037]
* KAN5_24570: phosphate transport system permease protein [K02038]
* pstS (KAN5_01010): phosphate transport system substrate-binding protein [K02040]
* KAN5_32340: phospholipid/cholesterol/gamma-HCH transport system ATP-binding protein [K02065]
* KAN5_32350: phospholipid/cholesterol/gamma-HCH transport system permease protein [K02066]
* yrbD (KAN5_32360): phospholipid/cholesterol/gamma-HCH transport system substrate-binding protein [K02067]
* ccmA (KAN5_18240): heme exporter protein A [K02193; EC 7.6.2.5]
* ccmB (KAN5_18230): heme exporter protein B [K02194]
* KAN5_18210: heme exporter protein D [K02196]
* modF (KAN5_31660): molybdate transport system ATP-binding protein [K05776]
* btuF (KAN5_20460): vitamin B12 transport system substrate-binding protein [K06858]
* lptB (KAN5_32280): lipopolysaccharide export system ATP-binding protein [K06861; EC 7.5.2.5]
* lptF (KAN5_21500): lipopolysaccharide export system permease protein [K07091]
* KAN5_32380: phospholipid transport system transporter-binding protein [K07122]
* mlaC_1 (KAN5_07550): phospholipid transport system substrate-binding protein [K07323]
* mlaC_2 (KAN5_32370): phospholipid transport system substrate-binding protein [K07323]
* natB (KAN5_03580): sodium transport system permease protein [K09696]
* KAN5_12330: sodium transport system permease protein [K09696]
* natA_1 (KAN5_03570): sodium transport system ATP-binding protein [K09697; EC 7.2.2.4]
* natA_2 (KAN5_12340): sodium transport system ATP-binding protein [K09697; EC 7.2.2.4]
* ftsX (KAN5_00410): cell division transport system permease protein [K09811]
* ftsE (KAN5_00400): cell division transport system ATP-binding protein [K09812]
* lptG (KAN5_21490): lipopolysaccharide export system permease protein [K11720]
* KAN5_06740: nitrate/nitrite transport system substrate-binding protein [K15576]
* KAN5_06720: nitrate/nitrite transport system permease protein [K15577]
* KAN5_06710: nitrate/nitrite transport system ATP-binding protein [K15578; EC 7.3.2.4]
* KAN5_06380: ATP-binding cassette, subfamily C, bacterial CydC [K16012]
* cydD (KAN5_06390): ATP-binding cassette, subfamily C, bacterial CydD [K16013]
* KAN5_10050: ATP-binding cassette, subfamily B, multidrug efflux pump [K18893]
* sapA (KAN5_05620): cationic peptide transport system substrate-binding protein [K19226]
* KAN5_05610: cationic peptide transport system permease protein [K19227]
* sapC (KAN5_05600): cationic peptide transport system permease protein [K19228]
* KAN5_05590: cationic peptide transport system ATP-binding protein [K19229]
* sapF (KAN5_05580): cationic peptide transport system ATP-binding protein [K19230]
* atmA (KAN5_09370): ATP-binding cassette, subfamily B, heavy metal transporter [K24821]

Name of this pathway: ABC transporters - Pseudoalteromonas sp. KAN5
KEGG pathway pska02010
Class: Environmental Information Processing > Membrane transport
